pyruvate fermentation to isobutanol (engineered) in Pseudomonas putida KT2440
Subsystem of RA8 (SystemsBioinformatics/pub-data), a genome-scale metabolic model of Pseudomonas putida KT2440. It holds 3 reactions and 6 genes.

1. 2,3-dihydroxy-isovalerate dehydratase;(R)-2,3-dihydroxy-3-methylbutanoate dehydratase, EC 4.2.1.9
   (2R)-2,3-dihydroxy-3-methylbutanoate => 3-methyl-2-oxobutanoate + H2O  (system)
   Genes: PP_5128

2. alpha-acetolactate synthase;(S)-2-acetolactate synthase;pyruvate:pyruvate acetaldehydetransferase (decarboxylating), EC 2.2.1.6
   H+ + 2 pyruvate => (S)-2-acetolactate + CO2  (system)
   Genes: PP_1394 or PP_3723 or PP_4679 or PP_4680

3. 2,3-dihydroxy-isovalerate:NADP+ oxidoreductase (isomerizing);(R)-2,3-dihydroxy-3-methylbutanoate isomeroreductase, EC 1.1.1.86
   (2R)-2,3-dihydroxy-3-methylbutanoate + NADP+ <=> (S)-2-acetolactate + NADPH + H+  (system)
   Genes: PP_4678

Genes: PP_5128, PP_1394, PP_3723, PP_4679, PP_4680, PP_4678